Shewanella_putrefaciens_CN-32_SEED_model (yw595/SEED): Thiamin biosynthesis
Organism: Shewanella putrefaciens
5 reactions and 3 genes.

- H2O + AIR <=> 0.5 O2 + Phosphate + 2 H+ + Glycolaldehyde + Toxopyrimidine in the cytosol. 4-amino-5-hydroxymethyl-2-methylpyrimidine synthetase, encoded by peg.2019.
- ATP + Toxopyrimidine <=> ADP + 4-Amino-5-phosphomethyl-2-methylpyrimidine in the cytosol. ATP:4-amino-5-hydroxymethyl-2-methylpyrimidine 5-phosphotransferase (EC 2.7.1.49), encoded by peg.2020.
- ATP + 4-Amino-5-phosphomethyl-2-methylpyrimidine <=> ADP + 4-Amino-2-methyl-5-diphosphomethylpyrimidine in the cytosol. ATP:4-amino-2-methyl-5-phosphomethylpyrimidine phosphotransferase (EC 2.7.4.7), encoded by peg.2020.
- H+ + 4-Methyl-5--2-phosphoethyl-thiazole + 4-Amino-2-methyl-5-diphosphomethylpyrimidine <=> PPi + Thiamine phosphate in the cytosol. 2-Methyl-4-amino-5-hydroxymethylpyrimidine-diphosphate:4-methyl-5- (EC 2.5.1.3), encoded by peg.2020.
- ATP + Thiamine phosphate <=> ADP + TPP in the cytosol. ATP:thiamin-phosphate phosphotransferase (EC 2.7.4.16), encoded by peg.2909.